One subsystem of AGORA2 Staphylococcus aureus M0374, a genome-scale metabolic model of Staphylococcus aureus M0374, version 2.01: 184 reactions and 146 genes (part 1 of 2).

- 2-Oxobutanoate [extracellular space] + H+ [extracellular space] <-> 2-Oxobutanoate [cytosol] + H+ [cytosol]. 2-Oxobutanoate transport via proton symport, reversible, no gene assigned.
- Acetaldehyde [extracellular space] <-> Acetaldehyde [cytosol]. Acetaldehyde Reversible Transport, no gene assigned.
- N-acetyl-D-glucosamine [extracellular space] + Phosphoenolpyruvate [cytosol] -> N-acetyl-D-glucosamine 6-phosphate(2-) [cytosol] + Pyruvate [cytosol]. N-Acetyl-D-glucosamine transport via PEP:Pyr PTS (EC 2.7.1.69), encoded by unknown gene and UI3_RS04945 and (UI3_RS08075 or UI3_RS14605) and (UI3_RS08075 or UI3_RS14605).
- N-acetylneuraminate [extracellular space] + ATP [cytosol] + H2O [cytosol] -> N-acetylneuraminate [cytosol] + ADP [cytosol] + H+ [cytosol] + phosphate [cytosol]. N-acetylneuraminic acid uptake via ABC transporter, no gene assigned.
- (R)-Acetoin [extracellular space] <-> (R)-Acetoin [cytosol]. R acetoin diffusion, no gene assigned.
- Acetate [extracellular space] <-> Acetate [cytosol]. acetate transporter, no gene assigned.
- Adenosine [extracellular space] + H+ [extracellular space] <-> Adenosine [cytosol] + H+ [cytosol]. Adenosine Transport Cnt3, encoded by UI3_RS15790.
- 2-Oxoglutarate [extracellular space] + H+ [extracellular space] <-> 2-Oxoglutarate [cytosol] + H+ [cytosol]. 2-oxoglutarate reversible transport via symport, encoded by UI3_RS13250.
- L-alanyl-L-aspartate [extracellular space] + ATP [cytosol] + H2O [cytosol] -> ADP [cytosol] + L-alanyl-L-aspartate [cytosol] + H+ [cytosol] + phosphate [cytosol]. L-alanyl-L-aspartate transport via ABC system, encoded by (UI3_RS04480 or UI3_RS04500) or (UI3_RS04510 or UI3_RS04470) or (UI3_RS04495 or UI3_RS04475) or UI3_RS12135 or (UI3_RS04490 or UI3_RS04485 or UI3_RS14465).
- L-alanyl-L-glutamine [extracellular space] + ATP [cytosol] + H2O [cytosol] -> ADP [cytosol] + L-alanyl-L-glutamine [cytosol] + H+ [cytosol] + phosphate [cytosol]. L-alanyl-L-glutamine transport via ABC system, encoded by (UI3_RS04500 or UI3_RS04480) or (UI3_RS04510 or UI3_RS04470) or (UI3_RS04475 or UI3_RS04495) or UI3_RS12135 or (UI3_RS14465 or UI3_RS04490 or UI3_RS04485).
- L-alanyl-L-glutamate [extracellular space] + ATP [cytosol] + H2O [cytosol] -> ADP [cytosol] + L-alanyl-L-glutamate [cytosol] + H+ [cytosol] + phosphate [cytosol]. L-alanyl-L-glutamate transport via ABC system, encoded by (UI3_RS04480 or UI3_RS04500) or (UI3_RS04470 or UI3_RS04510) or (UI3_RS04495 or UI3_RS04475) or UI3_RS12135 or (UI3_RS14465 or UI3_RS04490 or UI3_RS04485).
- L-alanylglycine [extracellular space] + ATP [cytosol] + H2O [cytosol] -> ADP [cytosol] + L-alanylglycine [cytosol] + H+ [cytosol] + phosphate [cytosol]. L-alanylglycine transport via ABC system, encoded by (UI3_RS04500 or UI3_RS04480) or (UI3_RS04510 or UI3_RS04470) or (UI3_RS04475 or UI3_RS04495) or UI3_RS12135 or (UI3_RS14465 or UI3_RS04490 or UI3_RS04485).
- L-alanyl-L-histidine [extracellular space] + ATP [cytosol] + H2O [cytosol] -> ADP [cytosol] + L-alanyl-L-histidine [cytosol] + H+ [cytosol] + phosphate [cytosol]. L-alanyl-L-histidine transport via ABC system, encoded by (UI3_RS04500 or UI3_RS04480) or (UI3_RS04510 or UI3_RS04470) or (UI3_RS04495 or UI3_RS04475) or UI3_RS12135 or (UI3_RS04490 or UI3_RS04485 or UI3_RS14465).
- L-alanyl-L-leucine [extracellular space] + ATP [cytosol] + H2O [cytosol] -> ADP [cytosol] + L-alanyl-L-leucine [cytosol] + H+ [cytosol] + phosphate [cytosol]. L-alanyl-L-leucine transport via ABC system, encoded by (UI3_RS04500 or UI3_RS04480) or (UI3_RS04510 or UI3_RS04470) or (UI3_RS04495 or UI3_RS04475) or UI3_RS12135 or (UI3_RS14465 or UI3_RS04485 or UI3_RS04490).
- L-alanine [extracellular space] <-> L-alanine [cytosol]. Transport of Alanine via Pat4, encoded by 1158527.3.784.peg or 1158527.3.1571.peg.
- L-alanyl-L-threonine [extracellular space] + ATP [cytosol] + H2O [cytosol] -> ADP [cytosol] + L-alanyl-L-threonine [cytosol] + H+ [cytosol] + phosphate [cytosol]. L-alanyl-L-threonine transport via ABC system, encoded by (UI3_RS04480 or UI3_RS04500) or (UI3_RS04510 or UI3_RS04470) or (UI3_RS04475 or UI3_RS04495) or UI3_RS12135 or (UI3_RS14465 or UI3_RS04490 or UI3_RS04485).
- L-alanine [extracellular space] + H+ [extracellular space] -> L-alanine [cytosol] + H+ [cytosol]. L-alanine transport in via proton symport, encoded by UI3_RS06300.
- L-alanine [extracellular space] + Sodium [extracellular space] -> L-alanine [cytosol] + Sodium [cytosol]. Alanine-Sodium Symporter, encoded by UI3_RS04595.
- Arbutin [extracellular space] + Phosphoenolpyruvate [cytosol] -> Arbutin 6-phosphate [cytosol] + Pyruvate [cytosol]. arbutin transport via PEP:Pyr PTS, encoded by unknown gene and UI3_RS04945 and unknown genes.
- L-arabinose [extracellular space] + ATP [cytosol] + H2O [cytosol] -> ADP [cytosol] + L-arabinose [cytosol] + H+ [cytosol] + phosphate [cytosol]. L-arabinose transport via ABC system (EC 3.6.3.17), encoded by UI3_RS14350.
- L-arginine [extracellular space] + ATP [cytosol] + H2O [cytosol] -> ADP [cytosol] + L-arginine [cytosol] + H+ [cytosol] + phosphate [cytosol]. L-arginine transport via ABC system (EC 3.6.3.21), encoded by 1158527.3.942_30.peg.
- L-arginine [extracellular space] + Ornithine [cytosol] <-> L-arginine [cytosol] + Ornithine [extracellular space]. Y+Lat2 Utilized Transport, encoded by 1158527.3.1766.peg or 1158527.3.1910.peg or 1158527.3.254.peg.
- Arsenobetaine [extracellular space] + ATP [cytosol] + H2O [cytosol] -> ADP [cytosol] + Arsenobetaine [cytosol] + H+ [cytosol] + phosphate [cytosol]. arsenobetaine transport in via ABC system, encoded by UI3_RS16770 and unknown genes.
- Arsenobetaine [extracellular space] + H+ [extracellular space] <-> Arsenobetaine [cytosol] + H+ [cytosol]. arsenobetaine transport in via proton symport, encoded by UI3_RS10775 or UI3_RS06265.
- arsenite [extracellular space] <-> arsenite [cytosol]. arsenite transport via diffusion, encoded by UI3_RS08300.
- arsenate [extracellular space] <-> arsenate [cytosol]. Arsenate transport via permease, encoded by UI3_RS08300.
- L-aspartate [extracellular space] + H+ [extracellular space] <-> L-aspartate [cytosol] + H+ [cytosol]. L-aspartate reversible transport via proton symport, encoded by UI3_RS11725.
- ATP [cytosol] + Biotin [extracellular space] + H2O [cytosol] -> ADP [cytosol] + Biotin [cytosol] + H+ [cytosol] + phosphate [cytosol]. Biotin transport via ABC system, no gene assigned.
- Benzamide [extracellular space] + H+ [extracellular space] <-> Benzamide [cytosol] + H+ [cytosol]. Benzamide transport via proton symport, no gene assigned.
- benzoate [cytosol] -> benzoate [extracellular space]. beta-glucuronidase reaction product export Benzoate, no gene assigned.
- calcium(2+) [extracellular space] + H+ [cytosol] -> calcium(2+) [cytosol] + H+ [extracellular space]. Calcium transport via proton antiport, irreversible, no gene assigned.
- ATP [cytosol] + Cadmium [cytosol] + H2O [cytosol] -> ADP [cytosol] + Cadmium [extracellular space] + H+ [cytosol] + phosphate [cytosol]. cadmium transport out via ABC system (EC 3.6.3.3, 3.6.3.46), encoded by UI3_RS12575.
- ATP [cytosol] + L-cysteinylglycine [extracellular space] + H2O [cytosol] -> ADP [cytosol] + L-cysteinylglycine [cytosol] + H+ [cytosol] + phosphate [cytosol]. L-cysteinylglycine transport via ABC system, encoded by (UI3_RS04480 or UI3_RS04500) or (UI3_RS04510 or UI3_RS04470) or (UI3_RS04495 or UI3_RS04475) or UI3_RS12135 or (UI3_RS14465 or UI3_RS04485 or UI3_RS04490).
- ATP [cytosol] + Choline [extracellular space] + H2O [cytosol] -> ADP [cytosol] + Choline [cytosol] + H+ [cytosol] + phosphate [cytosol]. choline transport via ABC system, encoded by (UI3_RS12040 and UI3_RS12035 and UI3_RS12045 and UI3_RS12030) or UI3_RS16775.
- Choline [extracellular space] + H+ [extracellular space] <-> Choline [cytosol] + H+ [cytosol]. choline transport via proton symport, reversible, encoded by UI3_RS12855.
- ATP [cytosol] + Choline sulfate [extracellular space] + H2O [cytosol] -> ADP [cytosol] + Choline sulfate [cytosol] + H+ [cytosol] + phosphate [cytosol]. Choline ABC transport, encoded by UI3_RS12030 and UI3_RS12045 and UI3_RS12040 and UI3_RS12035.
- CO2 [extracellular space] <-> CO2 [cytosol]. CO2 Transporter via Diffusion, no gene assigned.
- Co2+ [cytosol] <-> Co2+ [extracellular space]. cobalt transport in/out via permease (no H+), encoded by UI3_RS11695 or UI3_RS11545.
- ATP [cytosol] + L-Carnitine [extracellular space] + H2O [cytosol] -> ADP [cytosol] + L-Carnitine [cytosol] + H+ [cytosol] + phosphate [cytosol]. L-carnitine transport via ABC system, encoded by UI3_RS12030 and UI3_RS12045 and UI3_RS12035 and UI3_RS12040.
- ATP [cytosol] + crotonobetaine [extracellular space] + H2O [cytosol] -> ADP [cytosol] + crotonobetaine [cytosol] + H+ [cytosol] + phosphate [cytosol]. Crotono-betaine ABC transport, encoded by unknown gene and UI3_RS16770 and unknown gene.
- ATP [cytosol] + L-cysteine [extracellular space] + H2O [cytosol] -> ADP [cytosol] + L-cysteine [cytosol] + H+ [cytosol] + phosphate [cytosol]. L-cysteine transport via ABC system (EC 3.6.3.21), encoded by UI3_RS11875.
- Cytidine [extracellular space] + H+ [extracellular space] -> Cytidine [cytosol] + H+ [cytosol]. cytidine transport in via proton symport, encoded by UI3_RS15790.
- Cytidine [extracellular space] + Sodium [extracellular space] -> Cytidine [cytosol] + Sodium [cytosol]. Cytidine Transport in via Sodium Symport, encoded by UI3_RS14835.
- Diacetyl [cytosol] + H+ [extracellular space] -> Diacetyl [extracellular space] + H+ [cytosol]. diacetyl transport out via proton antiport, no gene assigned.
- 2-deoxyadenosine [extracellular space] + H+ [extracellular space] <-> 2-deoxyadenosine [cytosol] + H+ [cytosol]. deoxyadenosine transport in via proton symport reversible, encoded by unknown gene and UI3_RS15790.
- D-alanine [extracellular space] + H+ [extracellular space] <-> D-alanine [cytosol] + H+ [cytosol]. D-Alanine Transport via Proton Symport, encoded by (UI3_RS11995 or UI3_RS07930) or UI3_RS06300 or ((UI3_RS07930 or UI3_RS11995) and unknown gene).
- Deoxycytidine [extracellular space] + H+ [extracellular space] <-> Deoxycytidine [cytosol] + H+ [cytosol]. deoxycytidine transport in via proton symport reversible, encoded by UI3_RS15790.
- ATP [cytosol] + Gemcitabine [extracellular space] + H2O [cytosol] -> ADP [cytosol] + Gemcitabine [cytosol] + H+ [cytosol] + phosphate [cytosol]. Gemcitabine (2,2-difluorodeoxycytidine) Purine nucleoside ABC transporter, no gene assigned.
- 2,2-Difluorodeoxyuridine [cytosol] -> 2,2-Difluorodeoxyuridine [extracellular space]. 2,2-Difluorodeoxyuridine export, no gene assigned.
- Deoxyguanosine [extracellular space] + H+ [extracellular space] -> Deoxyguanosine [cytosol] + H+ [cytosol]. deoxyguanosine transport in via proton symport, encoded by UI3_RS15790.
- Deoxyinosine [extracellular space] + H+ [extracellular space] -> Deoxyinosine [cytosol] + H+ [cytosol]. deoxyinosine transport in via proton symport, encoded by UI3_RS15790.
- ATP [cytosol] + 2-deoxy-D-ribose [extracellular space] + H2O [cytosol] -> ADP [cytosol] + 2-deoxy-D-ribose [cytosol] + H+ [cytosol] + phosphate [cytosol]. Deoxyribose transport via ABC system, encoded by UI3_RS14625 and unknown genes.
- H+ [extracellular space] + D-serine [extracellular space] <-> H+ [cytosol] + D-serine [cytosol]. d_Serine transport via proton symport, encoded by UI3_RS07930 or UI3_RS11995.
- Deoxyuridine [extracellular space] + H+ [extracellular space] -> Deoxyuridine [cytosol] + H+ [cytosol]. deoxyuridine transport in via proton symport, encoded by UI3_RS15790.
- H+ [extracellular space] + D-lactate [extracellular space] <-> H+ [cytosol] + D-lactate [cytosol]. D-Lactate Transport via Proton Symport, no gene assigned.
- Ethanol [extracellular space] + H+ [extracellular space] <-> Ethanol [cytosol] + H+ [cytosol]. ethanol reversible transport via proton symport, no gene assigned.
- L-Fucose 1-phosphate [extracellular space] + 2 phosphate [cytosol] <-> L-Fucose 1-phosphate [cytosol] + 2 phosphate [extracellular space]. Fucose 1-phosphate transport via phosphate antiport, encoded by UI3_RS14390.
- ATP [cytosol] + Fe2+ [extracellular space] + H2O [cytosol] -> ADP [cytosol] + Fe2+ [cytosol] + H+ [cytosol] + phosphate [cytosol]. iron (II) transport via ABC system, encoded by UI3_RS12700 or UI3_RS12540.
- ATP [cytosol] + Fe3+ [extracellular space] + H2O [cytosol] -> ADP [cytosol] + Fe3+ [cytosol] + H+ [cytosol] + phosphate [cytosol]. iron (III) transport via ABC system (EC 3.6.3.30), no gene assigned.
- Fe3+ [extracellular space] -> Fe3+ [cytosol]. iron III transport, encoded by UI3_RS14980 and UI3_RS14985.
- ATP [cytosol] + Ferrichrome [extracellular space] + H2O [cytosol] -> ADP [cytosol] + Ferrichrome [cytosol] + H+ [cytosol] + phosphate [cytosol]. Ferrichrome transport via ABC module, encoded by ((UI3_RS16825 or UI3_RS16830) and UI3_RS16835 and UI3_RS16840) or (unknown gene and UI3_RS16410 and unknown genes or (UI3_RS10725 and UI3_RS10730) or (UI3_RS04715 or UI3_RS13865 or UI3_RS10735).
- ATP [cytosol] + 2 Citrate [extracellular space] + Fe3+ [extracellular space] + H2O [cytosol] -> ADP [cytosol] + 2 Citrate [cytosol] + Fe3+ [cytosol] + H+ [cytosol] + phosphate [cytosol]. iron (III) dicitrate transport via ABC system, encoded by UI3_RS16230.
- ATP [cytosol] + Folate [cytosol] + H2O [cytosol] -> ADP [cytosol] + Folate [extracellular space] + H+ [cytosol] + phosphate [cytosol]. Folate Transport by ABCa11, encoded by 1158527.3.1354_27.peg.
- Formate [extracellular space] + H+ [extracellular space] <-> Formate [cytosol] + H+ [cytosol]. formate transport in via proton symport, encoded by UI3_RS14795 or UI3_RS11820.
- D-Fructose [extracellular space] + Phosphoenolpyruvate [cytosol] -> D-Fructose 1-phosphate [cytosol] + Pyruvate [cytosol]. D-fructose transport via PEP:Pyr PTS, encoded by unknown gene and UI3_RS16665 and UI3_RS04945 and UI3_RS16665 and UI3_RS16665.
- D-Glucose 6-phosphate [extracellular space] + 2 phosphate [cytosol] -> D-Glucose 6-phosphate [cytosol] + 2 phosphate [extracellular space]. Glucose-6-phosphate transport via phosphate antiport, encoded by UI3_RS14390.
- galactitol [extracellular space] + Phosphoenolpyruvate [cytosol] -> Galactitol 1-phosphate [cytosol] + Pyruvate [cytosol]. Galactitol transport via PEP:Pyr PTS, encoded by UI3_RS14505 and unknown gene and UI3_RS14510 and UI3_RS14515 and UI3_RS04945.
- ATP [cytosol] + D-Galactose [extracellular space] + H2O [cytosol] -> ADP [cytosol] + D-Galactose [cytosol] + H+ [cytosol] + phosphate [cytosol]. D-galactose transport via ABC system (EC 3.6.3.17), no gene assigned.
- D-Glucosamine [extracellular space] + Phosphoenolpyruvate [cytosol] -> D-Glucosamine 6-phosphate [cytosol] + Pyruvate [cytosol]. D-glucosamine transport via PEP:Pyr PTS, encoded by unknown gene and UI3_RS04945.
- ATP [cytosol] + gamma-butyrobetaine [extracellular space] + H2O [cytosol] -> ADP [cytosol] + gamma-butyrobetaine [cytosol] + H+ [cytosol] + phosphate [cytosol]. gbbtn[c] ABC transport, encoded by unknown gene and UI3_RS16770 and unknown gene.
- D-gluconate [extracellular space] + H+ [extracellular space] <-> D-gluconate [cytosol] + H+ [cytosol]. D-gluconate transport via proton symport, reversible, encoded by UI3_RS12310.
- ATP [cytosol] + D-glucose [extracellular space] + H2O [cytosol] -> ADP [cytosol] + D-glucose [cytosol] + H+ [cytosol] + phosphate [cytosol]. D-glucose transport via ABC system (EC 3.6.3.17), encoded by UI3_RS14350.
- D-glucose [extracellular space] + Phosphoenolpyruvate [cytosol] -> D-Glucose 6-phosphate [cytosol] + Pyruvate [cytosol]. D-glucose transport via PEP:Pyr PTS, encoded by ((UI3_RS12480 or UI3_RS14230) and (UI3_RS14230 or UI3_RS12480) and (UI3_RS06620 or UI3_RS12480 or UI3_RS14230)) or ((UI3_RS12480 or UI3_RS14230) and unknown gene and UI3_RS04945 and (UI3_RS12480 or UI3_RS06620 or UI3_RS14230) and (UI3_RS14230 or UI3_RS12480)) or (UI3_RS14490 and UI3_RS14490).
- ATP [cytosol] + L-glutamine [extracellular space] + H2O [cytosol] -> ADP [cytosol] + L-glutamine [cytosol] + H+ [cytosol] + phosphate [cytosol]. L-glutamine transport via ABC system (EC 3.6.3.21), encoded by 1158527.3.941_24.peg.
- ATP [cytosol] + L-glutamate [extracellular space] + H2O [cytosol] -> ADP [cytosol] + L-glutamate [cytosol] + H+ [cytosol] + phosphate [cytosol]. L-glutamate transport via ABC system (EC 3.6.3.21), encoded by UI3_RS08750.
- L-glutamate [extracellular space] + H+ [extracellular space] <-> L-glutamate [cytosol] + H+ [cytosol]. L-glutamate transport via proton symport, reversible, encoded by UI3_RS11725.
- ATP [cytosol] + Glycyl-L-asparagine [extracellular space] + H2O [cytosol] -> ADP [cytosol] + Glycyl-L-asparagine [cytosol] + H+ [cytosol] + phosphate [cytosol]. Glycyl-L-asparagine transport via ABC system, encoded by (UI3_RS04480 or UI3_RS04500) or (UI3_RS04510 or UI3_RS04470) or (UI3_RS04495 or UI3_RS04475) or UI3_RS12135 or (UI3_RS14465 or UI3_RS04485 or UI3_RS04490).
- ATP [cytosol] + Glycyl-L-aspartate [extracellular space] + H2O [cytosol] -> ADP [cytosol] + Glycyl-L-aspartate [cytosol] + H+ [cytosol] + phosphate [cytosol]. Glycyl-L-aspartate transport via ABC system, encoded by (UI3_RS04480 or UI3_RS04500) or (UI3_RS04510 or UI3_RS04470) or (UI3_RS04495 or UI3_RS04475) or UI3_RS12135 or (UI3_RS04485 or UI3_RS04490 or UI3_RS14465).
- ATP [cytosol] + glycine betaine [extracellular space] + H2O [cytosol] -> ADP [cytosol] + glycine betaine [cytosol] + H+ [cytosol] + phosphate [cytosol]. Glycine betaine transport via ABC system, encoded by (unknown gene and UI3_RS16770 and unknown gene) or UI3_RS16770.
- glycine betaine [extracellular space] + H+ [extracellular space] <-> glycine betaine [cytosol] + H+ [cytosol]. Glycine betaine transport via proton symport, reversible, encoded by UI3_RS10775 or UI3_RS06265.
- Glycerol 3-phosphate [extracellular space] + H+ [extracellular space] -> Glycerol 3-phosphate [cytosol] + H+ [cytosol]. glycerol-3-phosphate transport in via proton symport irreversible, encoded by UI3_RS14950.
- ATP [cytosol] + Gly-Cys [extracellular space] + H2O [cytosol] -> ADP [cytosol] + Gly-Cys [cytosol] + H+ [cytosol] + phosphate [cytosol]. Gly-Cys ABC transporter, encoded by (UI3_RS04480 or UI3_RS04500) or (UI3_RS04510 or UI3_RS04470) or (UI3_RS04475 or UI3_RS04495) or UI3_RS12135 or (UI3_RS04485 or UI3_RS04490 or UI3_RS14465).
- Glycerol [cytosol] <-> Glycerol [extracellular space]. Glycerol Transport via Channel, encoded by UI3_RS06010.
- ATP [cytosol] + Glycyl-L-glutamine [extracellular space] + H2O [cytosol] -> ADP [cytosol] + Glycyl-L-glutamine [cytosol] + H+ [cytosol] + phosphate [cytosol]. Glycyl-L-glutamine transport via ABC system, encoded by (UI3_RS04500 or UI3_RS04480) or (UI3_RS04470 or UI3_RS04510) or (UI3_RS04495 or UI3_RS04475) or UI3_RS12135 or (UI3_RS14465 or UI3_RS04490 or UI3_RS04485).
- ATP [cytosol] + Glycyl-L-glutamate [extracellular space] + H2O [cytosol] -> ADP [cytosol] + Glycyl-L-glutamate [cytosol] + H+ [cytosol] + phosphate [cytosol]. Glycyl-L-glutamate transport via ABC system, encoded by (UI3_RS04500 or UI3_RS04480) or (UI3_RS04470 or UI3_RS04510) or (UI3_RS04475 or UI3_RS04495) or UI3_RS12135 or (UI3_RS14465 or UI3_RS04490 or UI3_RS04485).
- Glycylleucine [extracellular space] + H+ [extracellular space] -> Glycylleucine [cytosol] + H+ [cytosol]. Transport of Glycylleucine by the Apical Pept1 Amino Acid Transporters, encoded by (UI3_RS04480 or UI3_RS04500) or (UI3_RS04510 or UI3_RS04470) or (UI3_RS04475 or UI3_RS04495) or UI3_RS12135 or (UI3_RS14465 or UI3_RS04490 or UI3_RS04485).
- ATP [cytosol] + Glycyl-L-methionine [extracellular space] + H2O [cytosol] -> ADP [cytosol] + Glycyl-L-methionine [cytosol] + H+ [cytosol] + phosphate [cytosol]. Glycyl-L-methionine transport via ABC system, encoded by (UI3_RS04500 or UI3_RS04480) or (UI3_RS04470 or UI3_RS04510) or (UI3_RS04495 or UI3_RS04475) or UI3_RS12135 or (UI3_RS04490 or UI3_RS04485 or UI3_RS14465).

Subsystem: Transport, extracellular